# Glycerophospholipid metabolism - Erwinia pyrifoliae Ep1/96
KEGG pathway epy00564
Organism: Erwinia pyrifoliae Ep1/96 (Prokaryotes > Bacteria > Enterobacteria > Erwinia)
The steps and any description are KEGG's general ones. This genome's genes are matched to them by orthology.
Class: Metabolism > Lipid metabolism

Phosphatidylethanolamine (PE) biosynthesis, PA => PS => PE (module M00093, complete in this genome):
1) Phosphatidate => CDP-diacylglycerol. CTP + Phosphatidate <=> Diphosphate + CDP-diacylglycerol (R01799, EC 2.7.7.41). Catalysed by phosphatidate cytidylyltransferase: cdsA (EpC_08750).
2) CDP-diacylglycerol => Phosphatidylserine. CDP-diacylglycerol + L-Serine <=> CMP + Phosphatidylserine (R01800, EC 2.7.8.8). Catalysed by CDP-diacylglycerol---serine O-phosphatidyltransferase: pssA (EpC_09030).
3) Phosphatidylserine => Phosphatidylethanolamine. Phosphatidylserine <=> Phosphatidylethanolamine + CO2 (R02055, EC 4.1.1.65). Catalysed by phosphatidylserine decarboxylase: psd (EpC_04860).

Further reactions:
- 1,2-Diacyl-sn-glycerol => Phosphatidate. ATP + 1,2-Diacyl-sn-glycerol <=> ADP + Phosphatidate (R02240, EC 2.7.1.107). Catalysed by diacylglycerol kinase (ATP): dgkA (EpC_33230).
- Phosphatidylcholine => 1-Acyl-sn-glycero-3-phosphocholine. Phosphatidylcholine + H2O <=> 1-Acyl-sn-glycero-3-phosphocholine + Fatty acid (R01315, EC 3.1.1.4). Catalysed by phospholipase A1/A2: pldA (EpC_02100).
- Phosphatidylcholine => 2-Acyl-sn-glycero-3-phosphocholine. Phosphatidylcholine + H2O <=> 2-Acyl-sn-glycero-3-phosphocholine + Fatty acid (R01316, EC 3.1.1.32). Catalysed by phospholipase A1/A2: pldA.
- sn-Glycero-3-phosphocholine => sn-Glycerol 3-phosphate + Choline. sn-Glycero-3-phosphocholine + H2O <=> Choline + sn-Glycerol 3-phosphate (R01030, EC 3.1.4.46). Catalysed by glycerophosphoryl diester phosphodiesterase: ugpQ (EpC_34760).
- sn-Glycerol 3-phosphate <=> Glycerone phosphate. sn-Glycerol 3-phosphate + NAD+ <=> Glycerone phosphate + NADH + H+ (R00842, EC 1.1.1.94). Catalysed by glycerol-3-phosphate dehydrogenase (NAD(P)+): gpsA (EpC_01020).
- 1-Acyl-sn-glycerol 3-phosphate => Phosphatidate. Phosphatidate + CoA <=> 1-Acyl-sn-glycerol 3-phosphate + Acyl-CoA (R02241, EC 2.3.1.51). Catalysed by 1-acyl-sn-glycerol-3-phosphate acyltransferase: plsC (EpC_04460).
- sn-Glycerol 3-phosphate <=> Glycerone phosphate. sn-Glycerol 3-phosphate + NADP+ <=> Glycerone phosphate + NADPH + H+ (R00844, EC 1.1.1.94). Catalysed by glycerol-3-phosphate dehydrogenase (NAD(P)+): gpsA.
- sn-Glycerol 3-phosphate <=> Glycerone phosphate. sn-Glycerol 3-phosphate + FAD <=> Glycerone phosphate + FADH2 (R00848, EC 1.1.5.3). Catalysed by glycerol-3-phosphate dehydrogenase: glpD (EpC_34430).
- sn-Glycerol 3-phosphate => 1-Acyl-sn-glycerol 3-phosphate. sn-Glycerol 3-phosphate + Acyl-CoA <=> 1-Acyl-sn-glycerol 3-phosphate + CoA (R00851, EC 2.3.1.15). Catalysed by glycerol-3-phosphate O-acyltransferase: plsB (EpC_33240).
- sn-Glycerol 3-phosphate => 1-Acyl-sn-glycerol 3-phosphate. Acyl phosphate + sn-Glycerol 3-phosphate <=> 1-Acyl-sn-glycerol 3-phosphate + Orthophosphate (R12241, EC 2.3.1.275). Catalysed by acyl phosphate:glycerol-3-phosphate acyltransferase: EpC_04230.
- Phosphatidylserine => 2-Acyl-sn-glycero-3-phosphoserine. Phosphatidylserine + H2O <=> 2-Acyl-sn-glycero-3-phosphoserine + Fatty acid (R04034, EC 3.1.1.32). Catalysed by phospholipase A1/A2: pldA.
- Phosphatidylethanolamine => 1-Acyl-sn-glycero-3-phosphoethanolamine. Phosphatidylethanolamine + H2O <=> 1-Acyl-sn-glycero-3-phosphoethanolamine + Fatty acid (R02053, EC 3.1.1.4). Catalysed by phospholipase A1/A2: pldA.
- sn-Glycero-3-phosphoethanolamine => Ethanolamine + sn-Glycerol 3-phosphate. sn-Glycero-3-phosphoethanolamine + H2O <=> Ethanolamine + sn-Glycerol 3-phosphate (R01470, EC 3.1.4.46). Catalysed by glycerophosphoryl diester phosphodiesterase: ugpQ.
- Phosphatidylethanolamine => 2-Acyl-sn-glycero-3-phosphoethanolamine. Phosphatidylethanolamine + H2O <=> 2-Acyl-sn-glycero-3-phosphoethanolamine + Fatty acid (R02054, EC 3.1.1.32). Catalysed by phospholipase A1/A2: pldA.
- 2-Acyl-sn-glycero-3-phosphoethanolamine => Phosphatidylethanolamine. Acyl-[acyl-carrier protein] + 2-Acyl-sn-glycero-3-phosphoethanolamine <=> Acyl-carrier protein + Phosphatidylethanolamine (R04864, EC 2.3.1.40). Catalysed by acyl-[acyl-carrier-protein]-phospholipid O-acyltransferase / long-chain-fatty-acid--[acyl-carrier-protein] ligase: aas (EpC_28820).
- CDP-diacylglycerol => Phosphatidate. CDP-diacylglycerol + H2O <=> CMP + Phosphatidate (R01797, EC 3.6.1.26). Catalysed by CDP-diacylglycerol pyrophosphatase: cdh (EpC_01110).
- CDP-diacylglycerol => Phosphatidylglycerophosphate. CDP-diacylglycerol + sn-Glycerol 3-phosphate <=> CMP + Phosphatidylglycerophosphate (R01801, EC 2.7.8.5). Catalysed by CDP-diacylglycerol---glycerol-3-phosphate 3-phosphatidyltransferase: pgsA (EpC_22080).
- Phosphatidylglycerophosphate => Phosphatidylglycerol. Phosphatidylglycerophosphate + H2O <=> Phosphatidylglycerol + Orthophosphate (R02029, EC 3.1.3.27). Catalysed by phosphatidylglycerophosphatase A: pgpA (EpC_26430); phosphatidylglycerophosphatase B: pgpB (EpC_16860); phosphatidylglycerophosphatase C: yfhB (EpC_10130).
- Phosphatidylglycerol => Cardiolipin. 2 Phosphatidylglycerol <=> Cardiolipin + Glycerol (R07390, EC 2.7.8.-). Catalysed by cardiolipin synthase A/B: cls (EpC_16600).
- Phosphatidylglycerol => Cardiolipin. Phosphatidylglycerol + Phosphatidylethanolamine <=> Cardiolipin + Ethanolamine (R11062, EC 2.7.8.-). Catalysed by cardiolipin synthase C: ymdC (EpC_21920).

Other genes on the map:
- pldB (EpC_02130): Lysophospholipase L2 [K01048; EC 3.1.1.5]

Modules complete in this genome:
- Phosphatidylethanolamine (PE) biosynthesis, PA => PS => PE (M00093)
